Pathway: Carbon metabolism - Enterobacteriaceae bacterium S05
KEGG pathway ebu01200
Organism: Enterobacteriaceae bacterium S05 (Prokaryotes > Bacteria > Enterobacteria > unclassified Enterobacteriaceae)
Projected from a reference pathway through KEGG orthologs, so not all of it need apply to this organism.
Class: Pathway map

Carbon metabolism is the most basic aspect of life. This map presents an overall view of central carbon metabolism, where the number of carbons is shown for each compound denoted by a circle, excluding a cofactor (CoA, CoM, THF, or THMPT) that is replaced by an asterisk. The map contains carbon utilization pathways of glycolysis (map00010), pentose phosphate pathway (map00030), and citrate cycle (map00020), and six known carbon fixation pathways (map00710 and map00720) as well as some pathways of methane metabolism (map00680). The six carbon fixation pathways are: (1) reductive pentose phosphate cycle (Calvin cycle) in plants and cyanobacteria that perform oxygenic photosynthesis, (2) reductive citrate cycle in photosynthetic green sulfur bacteria and some chemolithoautotrophs, (3) 3-hydroxypropionate bi-cycle in photosynthetic green nonsulfur bacteria, two variants of 4-hydroxybutyrate pathways in Crenarchaeota called (4) hydroxypropionate-hydroxybutyrate cycle and (5) dicarboxylate-hydroxybutyrate cycle, and (6) reductive acetyl-CoA pathway in methanogenic bacteria.

## Pentose phosphate pathway (Pentose phosphate cycle) (module M00004, complete in this genome)
(1) beta-D-Glucose 6-phosphate => D-Glucono-1,5-lactone 6-phosphate. beta-D-Glucose 6-phosphate + NADP+ <=> D-Glucono-1,5-lactone 6-phosphate + NADPH + H+ (R02736, EC 1.1.1.363, 1.1.1.49). Catalysed by glucose-6-phosphate 1-dehydrogenase: zwf (CUC76_24695). Alternatively: beta-D-Glucose 6-phosphate + NAD+ <=> D-Glucono-1,5-lactone 6-phosphate + NADH + H+ (R10907, EC 1.1.1.363). Catalysed by glucose-6-phosphate 1-dehydrogenase: zwf.
(2) D-Glucono-1,5-lactone 6-phosphate => 6-Phospho-D-gluconate. D-Glucono-1,5-lactone 6-phosphate + H2O <=> 6-Phospho-D-gluconate (R02035, EC 3.1.1.31). Catalysed by 6-phosphogluconolactonase: CUC76_07480, CUC76_12855.
(3) 6-Phospho-D-gluconate => D-Ribulose 5-phosphate. 6-Phospho-D-gluconate + NADP+ <=> D-Ribulose 5-phosphate + CO2 + NADPH + H+ (R01528, EC 1.1.1.44). Catalysed by 6-phosphogluconate dehydrogenase: CUC76_23975. Alternatively: 6-Phospho-D-gluconate + NAD+ <=> D-Ribulose 5-phosphate + CO2 + NADH + H+ (R10221, EC 1.1.1.343). Catalysed by 6-phosphogluconate dehydrogenase: CUC76_23975.
(4) D-Ribulose 5-phosphate <=> D-Xylulose 5-phosphate (R01529, EC 5.1.3.1). Catalysed by ribulose-phosphate 3-epimerase: CUC76_17480.
(5) From the product of step 3: D-Ribulose 5-phosphate <=> D-Ribose 5-phosphate. D-Ribose 5-phosphate <=> D-Ribulose 5-phosphate (R01056, EC 5.3.1.6). Catalysed by ribose 5-phosphate isomerase A: CUC76_19545.
(6) D-Ribose 5-phosphate + D-Xylulose 5-phosphate <=> Sedoheptulose 7-phosphate + D-Glyceraldehyde 3-phosphate. Sedoheptulose 7-phosphate + D-Glyceraldehyde 3-phosphate <=> D-Ribose 5-phosphate + D-Xylulose 5-phosphate (R01641, EC 2.2.1.1). Catalysed by transketolase: CUC76_07195, CUC76_07200, CUC76_08405, CUC76_08410, tkt (CUC76_19505), tkt (CUC76_22370).
(7) Sedoheptulose 7-phosphate + D-Glyceraldehyde 3-phosphate <=> D-Erythrose 4-phosphate + D-Fructose 6-phosphate (R08575, EC 2.2.1.2). Catalysed by transaldolase: tal (CUC76_11640), tal (CUC76_22375).
(8) D-Erythrose 4-phosphate + D-Xylulose 5-phosphate <=> D-Fructose 6-phosphate + D-Glyceraldehyde 3-phosphate. D-Fructose 6-phosphate + D-Glyceraldehyde 3-phosphate <=> D-Erythrose 4-phosphate + D-Xylulose 5-phosphate (R01067, EC 2.2.1.1). Catalysed by transketolase: CUC76_07195, CUC76_07200, CUC76_08405, CUC76_08410, tkt.
(9) D-Fructose 6-phosphate <=> alpha-D-Glucose 6-phosphate. alpha-D-Glucose 6-phosphate <=> D-Fructose 6-phosphate (R13199, EC 5.3.1.9). Catalysed by glucose-6-phosphate isomerase: CUC76_14035.
(10) alpha-D-Glucose 6-phosphate <=> beta-D-Glucose 6-phosphate (R02739, EC 5.3.1.9). Catalysed by glucose-6-phosphate isomerase: CUC76_14035.

## Glycolysis (Embden-Meyerhof pathway), glucose => pyruvate (module M00001, complete in this genome)
(1) alpha-D-Glucose => alpha-D-Glucose 6-phosphate. ATP + alpha-D-Glucose <=> ADP + alpha-D-Glucose 6-phosphate (R01786, EC 2.7.1.2). Catalysed by glucokinase: CUC76_22605.
(2) alpha-D-Glucose 6-phosphate <=> D-Fructose 6-phosphate. Reaction R13199 (CUC76_14035), as in step 9 of module M00004.
(3) D-Fructose 6-phosphate => D-Fructose 1,6-bisphosphate. ATP + D-Fructose 6-phosphate <=> ADP + D-Fructose 1,6-bisphosphate (R00756, EC 2.7.1.11). Catalysed by 6-phosphofructokinase 1: pfkA (CUC76_15000), CUC76_15165; 6-phosphofructokinase 2: CUC76_25570.
(4) D-Fructose 1,6-bisphosphate <=> Glycerone phosphate + D-Glyceraldehyde 3-phosphate (R01068, EC 4.1.2.13). Catalysed by fructose-bisphosphate aldolase, class II: fba (CUC76_09845), CUC76_15150, CUC76_19520; fructose-bisphosphate aldolase, class I: CUC76_23735.
(5) Glycerone phosphate <=> D-Glyceraldehyde 3-phosphate. D-Glyceraldehyde 3-phosphate <=> Glycerone phosphate (R01015, EC 5.3.1.1). Catalysed by triosephosphate isomerase (TIM): CUC76_16115.
(6) D-Glyceraldehyde 3-phosphate <=> 3-Phospho-D-glyceroyl phosphate. D-Glyceraldehyde 3-phosphate + Orthophosphate + NAD+ <=> 3-Phospho-D-glyceroyl phosphate + NADH + H+ (R01061, EC 1.2.1.12). Catalysed by glyceraldehyde 3-phosphate dehydrogenase (phosphorylating): gap (CUC76_03505), CUC76_04715.
(7) 3-Phospho-D-glyceroyl phosphate <=> 3-Phospho-D-glycerate. ATP + 3-Phospho-D-glycerate <=> ADP + 3-Phospho-D-glyceroyl phosphate (R01512, EC 2.7.2.3). Catalysed by phosphoglycerate kinase: pgk (CUC76_19515).
(8) 3-Phospho-D-glycerate <=> 2-Phospho-D-glycerate. 2-Phospho-D-glycerate <=> 3-Phospho-D-glycerate (R01518, EC 5.4.2.11, 5.4.2.12). Catalysed by 2,3-bisphosphoglycerate-dependent phosphoglycerate mutase: CUC76_07545; 2,3-bisphosphoglycerate-independent phosphoglycerate mutase: CUC76_16340; 2,3-bisphosphoglycerate-dependent phosphoglycerate mutase: CUC76_11720.
(9) 2-Phospho-D-glycerate <=> Phosphoenolpyruvate. 2-Phospho-D-glycerate <=> Phosphoenolpyruvate + H2O (R00658, EC 4.2.1.11). Catalysed by enolase 1/2/3: CUC76_20640.
(10) Phosphoenolpyruvate => Pyruvate. ATP + Pyruvate <=> ADP + Phosphoenolpyruvate (R00200, EC 2.7.1.40). Catalysed by pyruvate kinase: CUC76_00325, pyk (CUC76_24675).

## Citrate cycle (TCA cycle, Krebs cycle) (module M00009, complete in this genome)
(1) Acetyl-CoA + Oxaloacetate <=> Citrate. Citrate + CoA <=> Acetyl-CoA + H2O + Oxaloacetate (R00351, EC 2.3.3.1). Catalysed by citrate synthase: gltA (CUC76_07720), gltA (CUC76_09010).
(2) Citrate => Isocitrate. Citrate <=> cis-Aconitate + H2O (R01325, EC 4.2.1.3). Catalysed by aconitate hydratase: acnA (CUC76_04325); aconitate hydratase 2 / 2-methylisocitrate dehydratase: acnB (CUC76_11010). Then: Isocitrate <=> cis-Aconitate + H2O (R01900, EC 4.2.1.3). Catalysed by aconitate hydratase: acnA; aconitate hydratase 2 / 2-methylisocitrate dehydratase: acnB. Alternatively: Citrate <=> Isocitrate (R01324, EC 4.2.1.3). Catalysed by aconitate hydratase: acnA; aconitate hydratase 2 / 2-methylisocitrate dehydratase: acnB.
(3) Isocitrate => 2-Oxoglutarate. Isocitrate + NADP+ <=> Oxalosuccinate + NADPH + H+ (R01899, EC 1.1.1.42). Catalysed by isocitrate dehydrogenase: CUC76_05535. Then: Oxalosuccinate <=> 2-Oxoglutarate + CO2 (R00268, EC 1.1.1.42). Catalysed by isocitrate dehydrogenase: CUC76_05535. Alternatively: Isocitrate + NADP+ <=> 2-Oxoglutarate + CO2 + NADPH + H+ (R00267, EC 1.1.1.42). Catalysed by isocitrate dehydrogenase: CUC76_05535.
(4) 2-Oxoglutarate + Enzyme N6-(lipoyl)lysine => [Dihydrolipoyllysine-residue succinyltransferase] S-succinyldihydrolipoyllysine. 2-Oxoglutarate + Thiamin diphosphate <=> 3-Carboxy-1-hydroxypropyl-ThPP + CO2 (R00621, EC 1.2.4.2). Catalysed by 2-oxoglutarate dehydrogenase E1 component: CUC76_07685. Then: 3-Carboxy-1-hydroxypropyl-ThPP + Enzyme N6-(lipoyl)lysine <=> [Dihydrolipoyllysine-residue succinyltransferase] S-succinyldihydrolipoyllysine + Thiamin diphosphate (R03316, EC 1.2.4.2). Catalysed by 2-oxoglutarate dehydrogenase E1 component: CUC76_07685. Alternatively: 2-Oxoglutarate + Enzyme N6-(lipoyl)lysine <=> [Dihydrolipoyllysine-residue succinyltransferase] S-succinyldihydrolipoyllysine + CO2 (R01700, EC 1.2.4.2). Catalysed by 2-oxoglutarate dehydrogenase E1 component: CUC76_07685.
(5) [Dihydrolipoyllysine-residue succinyltransferase] S-succinyldihydrolipoyllysine => Succinyl-CoA + Enzyme N6-(dihydrolipoyl)lysine. Succinyl-CoA + Enzyme N6-(dihydrolipoyl)lysine <=> CoA + [Dihydrolipoyllysine-residue succinyltransferase] S-succinyldihydrolipoyllysine (R02570, EC 2.3.1.61). Catalysed by 2-oxoglutarate dehydrogenase E2 component (dihydrolipoamide succinyltransferase): CUC76_07680.
(6) Enzyme N6-(dihydrolipoyl)lysine => Enzyme N6-(lipoyl)lysine. Enzyme N6-(dihydrolipoyl)lysine + NAD+ <=> Enzyme N6-(lipoyl)lysine + NADH + H+ (R07618, EC 1.8.1.4). Catalysed by dihydrolipoyl dehydrogenase: lpdA (CUC76_10275), lpdA (CUC76_11035).
(7) Succinyl-CoA <=> Succinate. ATP + Succinate + CoA <=> ADP + Orthophosphate + Succinyl-CoA (R00405, EC 6.2.1.5). Catalysed by succinyl-CoA synthetase alpha subunit: CUC76_07670; succinyl-CoA synthetase beta subunit: CUC76_07675.
(8) Succinate <=> Fumarate. Quinone + Succinate <=> Hydroquinone + Fumarate (R02164, EC 1.3.5.1). Catalysed by succinate dehydrogenase flavoprotein subunit: CUC76_07695; succinate dehydrogenase iron-sulfur subunit: sdhB (CUC76_07690); succinate dehydrogenase cytochrome b subunit: sdhC (CUC76_07705); succinate dehydrogenase membrane anchor subunit: sdhD (CUC76_07700); succinate dehydrogenase flavoprotein subunit: CUC76_13305; succinate dehydrogenase iron-sulfur subunit: CUC76_13310; succinate dehydrogenase subunit C: CUC76_13315; succinate dehydrogenase subunit D: CUC76_13320.
(9) Fumarate <=> (S)-Malate. (S)-Malate <=> Fumarate + H2O (R01082, EC 4.2.1.2). Catalysed by fumarate hydratase, class I: CUC76_03270, CUC76_03435; fumarate hydratase, class II: fumC (CUC76_03430).
(10) (S)-Malate => Oxaloacetate. (S)-Malate + NAD+ <=> Oxaloacetate + NADH + H+ (R00342, EC 1.1.1.37). Catalysed by malate dehydrogenase: CUC76_18090. Alternatively: (S)-Malate + Quinone <=> Oxaloacetate + Hydroquinone (R00361, EC 1.1.5.4). Catalysed by malate dehydrogenase (quinone): mqo (CUC76_03225), mqo (CUC76_23270).

## Glyoxylate cycle (module M00012, complete in this genome)
(1) Acetyl-CoA + Oxaloacetate <=> Citrate. Reaction R00351 (gltA), as in step 1 of module M00009.
(2) Citrate => cis-Aconitate. Reaction R01325 (acnA, acnB), as in step 2 of module M00009.
(3) cis-Aconitate => Isocitrate. Reaction R01900 (acnA, acnB), as in step 2 of module M00009.
(4) Isocitrate => Glyoxylate. Isocitrate <=> Succinate + Glyoxylate (R00479, EC 4.1.3.1). Catalysed by isocitrate/methylisocitrate lyase: CUC76_14100.
(5) Acetyl-CoA + Glyoxylate <=> (S)-Malate. (S)-Malate + CoA <=> Acetyl-CoA + H2O + Glyoxylate (R00472, EC 2.3.3.9). Catalysed by malate synthase: CUC76_14105.
(6) (S)-Malate <=> Oxaloacetate. Reaction R00342 (CUC76_18090), as in step 10 of module M00009.

## Entner-Doudoroff pathway, glucose-6P => glyceraldehyde-3P + pyruvate (module M00008, complete in this genome)
(1) beta-D-Glucose 6-phosphate => D-Glucono-1,5-lactone 6-phosphate. Reaction R02736 (zwf), as in step 1 of module M00004.
(2) D-Glucono-1,5-lactone 6-phosphate => 6-Phospho-D-gluconate. Reaction R02035 (CUC76_07480, CUC76_12855), as in step 2 of module M00004.
(3) 6-Phospho-D-gluconate => 2-Dehydro-3-deoxy-6-phospho-D-gluconate. 6-Phospho-D-gluconate <=> 2-Dehydro-3-deoxy-6-phospho-D-gluconate + H2O (R02036, EC 4.2.1.12). Catalysed by phosphogluconate dehydratase: edd (CUC76_24700).
(4) 2-Dehydro-3-deoxy-6-phospho-D-gluconate <=> D-Glyceraldehyde 3-phosphate + Pyruvate (R05605, EC 4.1.2.14). Catalysed by 2-dehydro-3-deoxyphosphogluconate aldolase / (4S)-4-hydroxy-2-oxoglutarate aldolase: CUC76_24705.

## Glycine cleavage system (module M00621, complete in this genome)
(1) Glycine + Lipoylprotein <=> [Protein]-S8-aminomethyldihydrolipoyllysine + CO2 (R03425, EC 1.4.4.2). Catalysed by glycine cleavage system P protein (glycine dehydrogenase): CUC76_19600.
(2) [Protein]-S8-aminomethyldihydrolipoyllysine + Tetrahydrofolate <=> Dihydrolipoylprotein + 5,10-Methylenetetrahydrofolate + Ammonia (R04125, EC 2.1.2.10). Catalysed by glycine cleavage system T protein (aminomethyltransferase): gcvT (CUC76_19590).
(3) Dihydrolipoylprotein => Lipoylprotein. Dihydrolipoylprotein + NAD+ <=> Lipoylprotein + NADH + H+ (R03815, EC 1.8.1.4). Catalysed by dihydrolipoyl dehydrogenase: lpdA.
(4) From the substrate of step 2: Glycine + Tetrahydrofolate => Ammonia + 5,10-Methylenetetrahydrofolate. Glycine + Tetrahydrofolate + NAD+ <=> 5,10-Methylenetetrahydrofolate + Ammonia + CO2 + NADH + H+ (R01221, EC 1.4.1.27). Catalysed by glycine cleavage system P protein (glycine dehydrogenase): CUC76_19600; dihydrolipoyl dehydrogenase: lpdA; glycine cleavage system T protein (aminomethyltransferase): gcvT; glycine cleavage system H protein: gcvH (CUC76_19595).

## Serine biosynthesis, glycerate-3P => serine (module M00020, complete in this genome)
(1) 3-Phospho-D-glycerate => 3-Phosphonooxypyruvate. 3-Phospho-D-glycerate + NAD+ <=> 3-Phosphonooxypyruvate + NADH + H+ (R01513, EC 1.1.1.95). Catalysed by D-3-phosphoglycerate dehydrogenase / 2-oxoglutarate reductase: CUC76_08215, CUC76_19550, CUC76_21045.
(2) 3-Phosphonooxypyruvate => O-Phospho-L-serine. O-Phospho-L-serine + 2-Oxoglutarate <=> 3-Phosphonooxypyruvate + L-Glutamate (R04173, EC 2.6.1.52). Catalysed by phosphoserine aminotransferase: CUC76_06625.
(3) O-Phospho-L-serine => L-Serine. O-Phospho-L-serine + H2O <=> L-Serine + Orthophosphate (R00582, EC 3.1.3.3). Catalysed by phosphoserine phosphatase: serB (CUC76_11760).

## Pyruvate oxidation, pyruvate => acetyl-CoA (module M00307, complete in this genome)
(1) Pyruvate + Thiamin diphosphate => 2-(alpha-Hydroxyethyl)thiamine diphosphate. Pyruvate + Thiamin diphosphate <=> 2-(alpha-Hydroxyethyl)thiamine diphosphate + CO2 (R00014, EC 1.2.4.1). Catalysed by pyruvate dehydrogenase E1 component: aceE (CUC76_11045).
(2) 2-(alpha-Hydroxyethyl)thiamine diphosphate + Enzyme N6-(lipoyl)lysine <=> [Dihydrolipoyllysine-residue acetyltransferase] S-acetyldihydrolipoyllysine + Thiamin diphosphate (R03270, EC 1.2.4.1). Catalysed by pyruvate dehydrogenase E1 component: aceE.
(3) [Dihydrolipoyllysine-residue acetyltransferase] S-acetyldihydrolipoyllysine => Acetyl-CoA + Enzyme N6-(dihydrolipoyl)lysine. Acetyl-CoA + Enzyme N6-(dihydrolipoyl)lysine <=> CoA + [Dihydrolipoyllysine-residue acetyltransferase] S-acetyldihydrolipoyllysine (R02569, EC 2.3.1.12). Catalysed by pyruvate dehydrogenase E2 component (dihydrolipoyllysine-residue acetyltransferase): CUC76_10270, aceF (CUC76_11040).
- Alternative to steps 1-3: Pyruvate => Acetyl-CoA. Pyruvate + CoA + NAD+ <=> Acetyl-CoA + CO2 + NADH + H+ (R00209, EC 1.2.1.104). Catalysed by pyruvate dehydrogenase E1 component: aceE; dihydrolipoyl dehydrogenase: lpdA; pyruvate dehydrogenase E2 component (dihydrolipoyllysine-residue acetyltransferase): CUC76_10270, aceF. Alternatively: 2 Reduced ferredoxin + Acetyl-CoA + CO2 + 2 H+ <=> 2 Oxidized ferredoxin + Pyruvate + CoA (R01196, EC 1.2.7.1). Catalysed by pyruvate-ferredoxin/flavodoxin oxidoreductase: nifJ (CUC76_03840). Alternatively: Pyruvate + CoA + Oxidized flavodoxin <=> Acetyl-CoA + CO2 + Reduced flavodoxin (R10866, EC 1.2.8.1). Catalysed by pyruvate-ferredoxin/flavodoxin oxidoreductase: nifJ.
(4) Enzyme N6-(dihydrolipoyl)lysine => Enzyme N6-(lipoyl)lysine. Reaction R07618 (lpdA), as in step 6 of module M00009.

## Cysteine biosynthesis, serine => cysteine (module M00021, complete in this genome)
(1) L-Serine => O-Acetyl-L-serine. L-Serine + Acetyl-CoA <=> O-Acetyl-L-serine + CoA (R00586, EC 2.3.1.30). Catalysed by serine O-acetyltransferase: CUC76_16365.
(2) O-Acetyl-L-serine + Hydrogen sulfide => L-Cysteine. O-Acetyl-L-serine + Hydrogen sulfide <=> L-Cysteine + Acetate (R00897, EC 2.5.1.47). Catalysed by cysteine synthase: cysK (CUC76_22480).

## Phosphate acetyltransferase-acetate kinase pathway, acetyl-CoA => acetate (module M00579, complete in this genome)
(1) Acetyl-CoA <=> Acetyl phosphate. Acetyl-CoA + Orthophosphate <=> CoA + Acetyl phosphate (R00230, EC 2.3.1.8). Catalysed by phosphate acetyltransferase: CUC76_22930; putative phosphotransacetylase: CUC76_12270.
(2) Acetyl phosphate <=> Acetate. ATP + Acetate <=> ADP + Acetyl phosphate (R00315, EC 2.7.2.1). Catalysed by acetate kinase: CUC76_22935.

## Reductive pentose phosphate cycle (Calvin cycle) (module M00165, partly present)
(1) CO2 + D-Ribulose 1,5-bisphosphate => 3-Phospho-D-glycerate. Reaction R00024. No gene is listed for this step.
(2) 3-Phospho-D-glycerate <=> 3-Phospho-D-glyceroyl phosphate. Reaction R01512 (pgk), as in step 7 of module M00001.
(3) 3-Phospho-D-glyceroyl phosphate <=> D-Glyceraldehyde 3-phosphate. Reaction R01061 (gap, CUC76_04715), as in step 6 of module M00001.
(4) D-Glyceraldehyde 3-phosphate <=> Glycerone phosphate. Reaction R01015 (CUC76_16115), as in step 5 of module M00001.
(5) D-Glyceraldehyde 3-phosphate + Glycerone phosphate <=> D-Fructose 1,6-bisphosphate. Reaction R01068 (fba, CUC76_15150, CUC76_19520, CUC76_23735), as in step 4 of module M00001.
(6) D-Fructose 1,6-bisphosphate => D-Fructose 6-phosphate. D-Fructose 1,6-bisphosphate + H2O <=> D-Fructose 6-phosphate + Orthophosphate (R00762, EC 3.1.3.11). Catalysed by fructose-1,6-bisphosphatase II: glpX (CUC76_16135); fructose-1,6-bisphosphatase I: CUC76_12930.
(7) D-Fructose 6-phosphate + D-Glyceraldehyde 3-phosphate <=> D-Erythrose 4-phosphate + D-Xylulose 5-phosphate. Reaction R01067 (CUC76_07195, CUC76_07200, CUC76_08405, CUC76_08410, tkt), as in step 8 of module M00004.
(8) D-Erythrose 4-phosphate + Glycerone phosphate => Sedoheptulose 1,7-bisphosphate. Sedoheptulose 1,7-bisphosphate <=> Glycerone phosphate + D-Erythrose 4-phosphate (R01829, EC 4.1.2.13). Catalysed by fructose-bisphosphate aldolase, class II: fba, CUC76_15150, CUC76_19520; fructose-bisphosphate aldolase, class I: CUC76_23735.
(9) From the product of step 7: D-Erythrose 4-phosphate + D-Fructose 6-phosphate <=> Sedoheptulose 7-phosphate + D-Glyceraldehyde 3-phosphate. Reaction R08575 (tal), as in step 7 of module M00004.
(10) From the product of step 8: Sedoheptulose 1,7-bisphosphate => Sedoheptulose 7-phosphate. Reaction R01845. No gene is listed for this step.
(11) Sedoheptulose 7-phosphate + D-Glyceraldehyde 3-phosphate <=> D-Ribose 5-phosphate + D-Xylulose 5-phosphate. Reaction R01641 (CUC76_07195, CUC76_07200, CUC76_08405, CUC76_08410, tkt), as in step 6 of module M00004.
(12) D-Ribose 5-phosphate <=> D-Ribulose 5-phosphate. Reaction R01056 (CUC76_19545), as in step 5 of module M00004.
(13) From the product of step 11: D-Xylulose 5-phosphate <=> D-Ribulose 5-phosphate. Reaction R01529 (CUC76_17480), as in step 4 of module M00004.
(14) D-Ribulose 5-phosphate => D-Ribulose 1,5-bisphosphate. ATP + D-Ribulose 5-phosphate <=> ADP + D-Ribulose 1,5-bisphosphate (R01523, EC 2.7.1.19). Catalysed by phosphoribulokinase: CUC76_17565.

## Reductive citrate cycle (Arnon-Buchanan cycle) (module M00173, partly present)
(1) Acetyl-CoA <=> Pyruvate. Reaction R01196 (nifJ), as in the alternative to steps 1-3 of module M00307. Alternatively: Reaction R10866 (nifJ), as in the alternative to steps 1-3 of module M00307.
(2) Pyruvate => Phosphoenolpyruvate. ATP + Pyruvate + H2O <=> AMP + Phosphoenolpyruvate + Orthophosphate (R00199, EC 2.7.9.2). Catalysed by pyruvate, water dikinase: CUC76_00175.
(3) Phosphoenolpyruvate => Oxaloacetate. Orthophosphate + Oxaloacetate <=> H2O + Phosphoenolpyruvate + CO2 (R00345, EC 4.1.1.31). Catalysed by phosphoenolpyruvate carboxylase: CUC76_14895.
(4) Oxaloacetate <=> (S)-Malate. Reaction R00342 (CUC76_18090), as in step 10 of module M00009.
(5) (S)-Malate <=> Fumarate. Reaction R01082 (CUC76_03270, CUC76_03435, fumC), as in step 9 of module M00009.
(6) Fumarate <=> Succinate. Reaction R02164 (CUC76_07695, sdhB, sdhC, sdhD, CUC76_13305, CUC76_13310, CUC76_13315, CUC76_13320), as in step 8 of module M00009.
(7) Succinate <=> Succinyl-CoA. Reaction R00405 (CUC76_07670, CUC76_07675), as in step 7 of module M00009.
(8) Succinyl-CoA <=> 2-Oxoglutarate. Reaction R01197. No gene is listed for this step.
(9) 2-Oxoglutarate <=> Isocitrate. Reaction R00267 (CUC76_05535), as in step 3 of module M00009.
(10) Isocitrate => cis-Aconitate. Reaction R01900 (acnA, acnB), as in step 2 of module M00009.
(11) cis-Aconitate => Citrate. Reaction R01325 (acnA, acnB), as in step 2 of module M00009.
(12) Citrate => (3S)-Citryl-CoA. Reaction R01322. No gene is listed for this step.
(13) (3S)-Citryl-CoA => Oxaloacetate + Acetyl-CoA. Reaction R00354. No gene is listed for this step.

## Further reactions
- Acetyl-CoA => Malonyl-CoA. ATP + Acetyl-CoA + HCO3- <=> ADP + Orthophosphate + Malonyl-CoA (R00742, EC 6.4.1.2). Catalysed by acetyl-CoA carboxylase, biotin carboxylase subunit: accC (CUC76_17970); acetyl-CoA carboxylase carboxyl transferase subunit alpha: CUC76_10620; acetyl-CoA carboxylase carboxyl transferase subunit beta: CUC76_22835; acetyl-CoA carboxylase biotin carboxyl carrier protein: accB (CUC76_17975).
- 3-Hydroxypropionyl-CoA => Propenoyl-CoA. 3-Hydroxypropionyl-CoA <=> Propenoyl-CoA + H2O (R03045, EC 4.2.1.17). Catalysed by 3-hydroxyacyl-CoA dehydrogenase / enoyl-CoA hydratase / 3-hydroxybutyryl-CoA epimerase: CUC76_22750; 3-hydroxyacyl-CoA dehydrogenase / enoyl-CoA hydratase / 3-hydroxybutyryl-CoA epimerase / enoyl-CoA isomerase: fadB (CUC76_14410).
- Crotonoyl-CoA <=> (S)-3-Hydroxybutanoyl-CoA. (S)-3-Hydroxybutanoyl-CoA <=> Crotonoyl-CoA + H2O (R03026, EC 4.2.1.17). Catalysed by 3-hydroxyacyl-CoA dehydrogenase / enoyl-CoA hydratase / 3-hydroxybutyryl-CoA epimerase: CUC76_22750; 3-hydroxyacyl-CoA dehydrogenase / enoyl-CoA hydratase / 3-hydroxybutyryl-CoA epimerase / enoyl-CoA isomerase: fadB.
- (S)-3-Hydroxybutanoyl-CoA <=> Acetoacetyl-CoA. (S)-3-Hydroxybutanoyl-CoA + NAD+ <=> Acetoacetyl-CoA + NADH + H+ (R01975, EC 1.1.1.35). Catalysed by 3-hydroxyacyl-CoA dehydrogenase / enoyl-CoA hydratase / 3-hydroxybutyryl-CoA epimerase: CUC76_22750; 3-hydroxyacyl-CoA dehydrogenase / enoyl-CoA hydratase / 3-hydroxybutyryl-CoA epimerase / enoyl-CoA isomerase: fadB.
- Acetoacetyl-CoA <=> Acetyl-CoA. 2 Acetyl-CoA <=> CoA + Acetoacetyl-CoA (R00238, EC 2.3.1.9). Catalysed by acetyl-CoA C-acetyltransferase: CUC76_00745, CUC76_03570, CUC76_19955.
- Hydrogen peroxide => Oxygen. 2 Hydrogen peroxide <=> Oxygen + 2 H2O (R00009, EC 1.11.1.6). Catalysed by catalase: CUC76_04515.
- Glycine => L-Serine. 5,10-Methylenetetrahydrofolate + Glycine + H2O <=> Tetrahydrofolate + L-Serine (R00945, EC 2.1.2.1). Catalysed by glycine hydroxymethyltransferase: CUC76_22015.
- (S)-Malate <=> Pyruvate. (S)-Malate + NAD+ <=> Pyruvate + CO2 + NADH + H+ (R00214, EC 1.1.1.38). Catalysed by malate dehydrogenase (oxaloacetate-decarboxylating): CUC76_01895, CUC76_24660.
- Acetate => Acetyl-CoA. ATP + Acetate + CoA <=> AMP + Diphosphate + Acetyl-CoA (R00235, EC 6.2.1.1). Catalysed by acetyl-CoA synthetase: acs (CUC76_13685).
- CO2 => Formate. CO2 + Hydrogen <=> Formate (R12754, EC 1.17.98.5). Catalysed by formate dehydrogenase (hydrogenase) / hydrogen-dependent carbon dioxide reductase: CUC76_00535, CUC76_13660.
- 10-Formyltetrahydrofolate => 5,10-Methenyltetrahydrofolate. 5,10-Methenyltetrahydrofolate + H2O <=> 10-Formyltetrahydrofolate + H+ (R01655, EC 3.5.4.9). Catalysed by methylenetetrahydrofolate dehydrogenase (NADP+) / methenyltetrahydrofolate cyclohydrolase: CUC76_09040.
- 5,10-Methenyltetrahydrofolate => 5,10-Methylenetetrahydrofolate. 5,10-Methylenetetrahydrofolate + NADP+ <=> 5,10-Methenyltetrahydrofolate + NADPH (R01220, EC 1.5.1.5). Catalysed by methylenetetrahydrofolate dehydrogenase (NADP+) / methenyltetrahydrofolate cyclohydrolase: CUC76_09040.
- 5,10-Methylenetetrahydrofolate => 5-Methyltetrahydrofolate. 5-Methyltetrahydrofolate + NAD+ <=> 5,10-Methylenetetrahydrofolate + NADH + H+ (R07168, EC 1.5.1.54). Catalysed by methylenetetrahydrofolate reductase (NADH): metF (CUC76_14920).
- 3-Oxopropanoate => Acetyl-CoA. 3-Oxopropanoate + CoA + NAD+ <=> Acetyl-CoA + CO2 + NADH + H+ (R00705, EC 1.2.1.18, 1.2.1.27). Catalysed by malonate-semialdehyde dehydrogenase (acetylating) / methylmalonate-semialdehyde dehydrogenase: mmsA (CUC76_12700).
- 3-Oxopropanoate => Acetyl-CoA. 3-Oxopropanoate + CoA + NADP+ <=> Acetyl-CoA + CO2 + NADPH + H+ (R00706, EC 1.2.1.18). Catalysed by malonate-semialdehyde dehydrogenase (acetylating) / methylmalonate-semialdehyde dehydrogenase: mmsA.
- 2-Dehydro-3-deoxy-D-gluconate => 2-Dehydro-3-deoxy-6-phospho-D-gluconate. ATP + 2-Dehydro-3-deoxy-D-gluconate <=> ADP + 2-Dehydro-3-deoxy-6-phospho-D-gluconate (R01541, EC 2.7.1.45). Catalysed by 2-dehydro-3-deoxygluconokinase: CUC76_16585, CUC76_16785.
- Glycerone => Glycerone phosphate. ATP + Glycerone <=> ADP + Glycerone phosphate (R01011, EC 2.7.1.29). Catalysed by triose/dihydroxyacetone kinase / FAD-AMP lyase (cyclizing): dhaK (CUC76_18815).
- Oxaloacetate => Phosphoenolpyruvate. ATP + Oxaloacetate <=> ADP + Phosphoenolpyruvate + CO2 (R00341, EC 4.1.1.49). Catalysed by phosphoenolpyruvate carboxykinase (ATP): pckA (CUC76_17395), pckA (CUC76_25185).
- (S)-Malate <=> Pyruvate + CO2. (S)-Malate + NADP+ <=> Pyruvate + CO2 + NADPH + H+ (R00216, EC 1.1.1.40). Catalysed by malate dehydrogenase (oxaloacetate-decarboxylating)(NADP+): CUC76_22380.
- D-Ribose 5-phosphate <=> 5-Phospho-alpha-D-ribose 1-diphosphate. ATP + D-Ribose 5-phosphate <=> AMP + 5-Phospho-alpha-D-ribose 1-diphosphate (R01049, EC 2.7.6.1). Catalysed by ribose-phosphate pyrophosphokinase: CUC76_25275.
- 2-Oxoglutarate <=> L-Glutamate. L-Glutamate + NADP+ + H2O <=> 2-Oxoglutarate + Ammonia + NADPH + H+ (R00248, EC 1.4.1.3). Catalysed by glutamate dehydrogenase (NAD(P)+): CUC76_03555.
- (Z)-But-2-ene-1,2,3-tricarboxylate <=> (2S,3R)-3-Hydroxybutane-1,2,3-tricarboxylate. (2S,3R)-3-Hydroxybutane-1,2,3-tricarboxylate <=> (Z)-But-2-ene-1,2,3-tricarboxylate + H2O (R04425, EC 4.2.1.99). Catalysed by aconitate hydratase 2 / 2-methylisocitrate dehydratase: acnB; aconitate hydratase A / 2-methylisocitrate dehydratase: acnA.
- (S)-3-Hydroxybutanoyl-CoA <=> Acetoacetyl-CoA. (S)-3-Hydroxybutanoyl-CoA + NADP+ <=> Acetoacetyl-CoA + NADPH + H+ (R01976, EC 1.1.1.157). Catalysed by 3-hydroxybutyryl-CoA dehydrogenase: CUC76_00740, CUC76_03670.
- 2-Oxoglutarate => Succinyl-CoA. 2-Oxoglutarate + CoA + NAD+ <=> Succinyl-CoA + CO2 + NADH + H+ (R08549, EC 1.2.1.105). Catalysed by 2-oxoglutarate dehydrogenase E1 component: CUC76_07685; dihydrolipoyl dehydrogenase: lpdA; 2-oxoglutarate dehydrogenase E2 component (dihydrolipoamide succinyltransferase): CUC76_07680.
- alpha-D-Glucose 6-phosphate <=> beta-D-Fructose 6-phosphate (R02740, EC 5.3.1.9). Catalysed by glucose-6-phosphate isomerase: CUC76_14035.
- L-Serine => Ammonia + Pyruvate. L-Serine <=> Pyruvate + Ammonia (R00220, EC 4.3.1.17, 4.3.1.19). Catalysed by L-serine dehydratase: CUC76_20555, CUC76_24910; threonine dehydratase: CUC76_25135.
- Ammonia => Carbamoyl phosphate. ATP + Ammonia + HCO3- <=> ADP + Carbamoyl phosphate + H2O (R00150, EC 2.7.2.2). Catalysed by carbamate kinase: CUC76_09085.
- Formate => CO2. Formate + NAD+ <=> H+ + CO2 + NADH (R00519, EC 1.17.1.9). Catalysed by formate dehydrogenase major subunit: CUC76_15185, fdnG (CUC76_15190); formate dehydrogenase iron-sulfur subunit: fdxH (CUC76_15195); formate dehydrogenase subunit gamma: CUC76_15200.
- D-Gluconic acid => 6-Phospho-D-gluconate. ATP + D-Gluconic acid <=> ADP + 6-Phospho-D-gluconate (R01737, EC 2.7.1.12). Catalysed by gluconokinase: CUC76_17255.
- Formaldehyde => Formate. S-Formylglutathione + H2O <=> Formate + Glutathione (R00527, EC 3.1.2.12). Catalysed by S-formylglutathione hydrolase: fghA (CUC76_23490).
- Formaldehyde => Formate. S-(Hydroxymethyl)glutathione + NAD+ <=> S-Formylglutathione + NADH + H+ (R06983, EC 1.1.1.284). Catalysed by S-(hydroxymethyl)glutathione dehydrogenase / alcohol dehydrogenase: CUC76_01350.

## Modules complete in this genome
- Serine biosynthesis, glycerate-3P => serine (M00020)
- Cysteine biosynthesis, serine => cysteine (M00021)
- Citrate cycle, first carbon oxidation, oxaloacetate => 2-oxoglutarate (M00010)
- Citrate cycle, second carbon oxidation, 2-oxoglutarate => oxaloacetate (M00011)
- Glyoxylate cycle (M00012)
- Glycolysis, core module involving three-carbon compounds (M00002)
- Pentose phosphate pathway (Pentose phosphate cycle) (M00004)
- PRPP biosynthesis, ribose-5P => PRPP (M00005)
- Pentose phosphate pathway, oxidative phase, glucose-6P => ribulose-5P (M00006)
- Glycolysis (Embden-Meyerhof pathway), glucose => pyruvate (M00001)
- Pentose phosphate pathway, non-oxidative phase, fructose-6P => ribose-5P (M00007)
- Entner-Doudoroff pathway, glucose-6P => glyceraldehyde-3P + pyruvate (M00008)
- Citrate cycle (TCA cycle, Krebs cycle) (M00009)
- Glycine cleavage system (M00621)
- Phosphate acetyltransferase-acetate kinase pathway, acetyl-CoA => acetate (M00579)
- CAM (Crassulacean acid metabolism), dark (M00168)
- Pyruvate oxidation, pyruvate => acetyl-CoA (M00307)
